# De Novo Triacylglycerol Biosynthesis TG(18:1(9Z)/14:0/18:3(6Z,9Z,12Z)) (SMP0154982)

Organism: Bos taurus
Category: Metabolite Pathway / Metabolic
Propagated by homology from SMP0022141

## Reactions among these elements
1. Dihydroxyacetone phosphate + NADH => Glycerol 3-phosphate + NAD; catalyst: Glycerol-3-phosphate dehydrogenase [NAD(+)], cytoplasmic (GPD1)
2. Oleoyl-CoA + Glycerol 3-phosphate => Coenzyme A + LysoPA(18:1(9Z)/0:0); catalyst: Glycerol-3-phosphate acyltransferase (GNPAT), glycerol-3-phosphate acyltransferase
3. LysoPA(18:1(9Z)/0:0) + Tetradecanoyl-CoA  => Coenzyme A + PA(18:1(9Z)/14:0); catalyst: 1-Acyl-sn-glycerol-3-phosphate acyltransferase
4. PA(18:1(9Z)/14:0) + Water => DG(18:1(9Z)/14:0/0:0) + Phosphate; catalyst: Phosphatidate phosphatase
5. DG(18:1(9Z)/14:0/0:0) + γ-Linolenoyl-CoA => TG(18:1(9Z)/14:0/18:3(6Z,9Z,12Z)) + Coenzyme A; catalyst: Diacylglycerol O-acyltransferase

## Proteins
Glycerol-3-phosphate dehydrogenase [NAD(+)], cytoplasmic (GPD1, Q5EA88)

## Metabolites
Coenzyme A; DG(18:1(9Z)/14:0/0:0); Dihydroxyacetone phosphate; Glycerol 3-phosphate; Hydrogen Ion; LysoPA(18:1(9Z)/0:0); NAD; NADH; Oleoyl-CoA; PA(18:1(9Z)/14:0); Phosphate; Tetradecanoyl-CoA ; TG(18:1(9Z)/14:0/18:3(6Z,9Z,12Z)); Water; γ-Linolenoyl-CoA

## Description
A triglyceride (TG, triacylglycerol, TAG, or triacylglyceride) is an ester derived from glycerol and three fatty acids. Triglycerides are the main constituents of body fat in humans and other animals, as well as vegetable fat. They are also present in the blood to enable the bidirectional transference of adipose fat and blood glucose from the liver, and are a major component of human skin oils. (Wikipedia) De novo biosynthesis of triglycerides is also known as the phosphatidic acid pathway, and it is mainly associated with the liver and adipose tissue. All membrane-localized enzymes are coloured dark green in the image. First, dihydroxyacetone phosphate (or glycerone phosphate) from glycolysis is used by the cytosolic enzyme glycerol-3-phosphate dehydrogenase [NAD(+)] to synthesize sn-glycerol 3-phosphate. Second, the mitochondrial outer membrane enzyme glycerol-3-phosphate acyltransferase esterifies an acyl-group to the sn-1 position of sn-glycerol 3-phosphate to form 1-acyl-sn-glycerol 3-phosphate (lysophosphatidic acid or LPA). The next three steps are localized to the endoplasmic reticulum membrane. The enzyme 1-acyl-sn-glycerol-3-phosphate acyltransferase converts LPA into phosphatidic acid (1,2-diacyl-sn-glycerol 3-phosphate) by esterifying an acyl-group to the sn-2 position of the glycerol backbone. Next, magnesium-dependent phosphatidate phosphatase catalyzes the conversion of phosphatidic acid into diacylglycerol. Last, the enzyme diacylglycerol O-acyltransferase synthesizes triacylglycerol from diacylglycerol and a fatty acyl-CoA.

## References
PMID 16305752, PMID 16276094, PMID 11860120, PMID 19393038, PMID 11827942, PMID 12077321